One subsystem of Path2Models BMID000000141421, a genome-scale metabolic model of Bacillus cereus (strain ATCC 10987): 19 reactions and 25 genes.
The model assigns no subsystems; reactions are grouped by the KEGG pathway of their KEGG reaction, so a group may be only a fragment of its pathway. Arrows are two-way because the pipeline did not curate directions.

reaction | equation | compartment | EC | gene rule | PMID
4-imidazolone-5-propanoate:oxygen oxidoreductase | H2O + dioxygen + 4-Imidazolone-5-propanoate <-> hydrogen peroxide + hydantoin-5-propionate | intracellular | 1.14.13.-, 1.17.3.2 | BCE_3518 | -
4-imidazolone-5-propanoate amidohydrolase | H(+) + H2O + 4-Imidazolone-5-propanoate <-> H(+) + N-formimidoyl-L-glutamate(1-) | intracellular | 3.5.2.7 | BCE_3678 | -
N-Formimino-L-glutamate formiminohydrolase | H2O + N-formimidoyl-L-glutamate(1-) <-> formamide + L-glutamate | intracellular | 3.5.3.8 | BCE_3677 | -
5-Amino-2-oxopentanoate:2-oxoglutarate aminotransferase | 3-(imidazol-4-yl)-2-oxopropyl phosphate(2-) + L-glutamate <-> L-histidinol phosphate(1-) + 2-oxoglutarate | intracellular | 2.6.1.9 | BCE_1645 or BCE_2996 | -
L-Histidinol-phosphate phosphohydrolase | L-histidinol(1+) + phosphate <-> L-histidinol phosphate(1-) + H2O | intracellular | 3.1.3.15 | BCE_1533 | -
R04558 | H(+) + D-erythro-1-(imidazol-4-yl)glycerol 3-phosphate(2-) + 5-amino-1-(5-phospho-D-ribosyl)imidazole-4-carboxamide(2-) + L-glutamate <-> 5-[(5-phospho-1-deoxy-D-ribulos-1-ylimino)methylamino]-1-(5-phospho-D-ribosyl)imidazole-4-carboxamide + L-glutamine zwitterion | intracellular | 2.4.2.-, 4.1.3.- | BCE_1530 or BCE_1528 | -
N-(5'-Phospho-D-ribosylformimino)-5-amino-1- (5''-phospho-D-ribosyl)-4-imidazolecarboxamide ketol-isomerase | 1-(5-phospho-D-ribosyl)-5-[(5-phospho-D-ribosylamino)methylideneamino]imidazole-4-carboxamide(4-) <-> 5-[(5-phospho-1-deoxy-D-ribulos-1-ylimino)methylamino]-1-(5-phospho-D-ribosyl)imidazole-4-carboxamide | intracellular | 5.3.1.16 | BCE_1529 | -
5-Formiminotetrahydrofolate:L-glutamate N-formiminotransferase | L-glutamate + 5-formimidoyltetrahydrofolate(2-) <-> N-formimidoyl-L-glutamate(1-) + (6S)-5,6,7,8-tetrahydrofolate | intracellular | 2.1.2.5, 4.3.1.4 | BCE_3677 | -
4,5-Dihydro-4-oxo-5-imidazolepropanoate hydro-lyase | H(+) + 4-Imidazolone-5-propanoate <-> H(+) + H2O + trans-urocanate | intracellular | 4.2.1.49 | BCE_3679 | -
L-histidine ammonia-lyase (urocanate-forming) | NH4(+) + trans-urocanate <-> L-histidine zwitterion | intracellular | 4.3.1.3 | BCE_3680 | -
L-histidinal:NAD+ oxidoreductase | H2O + L-histidinal + NAD(+) <-> 2 H(+) + NADH(2-) + L-histidine zwitterion | intracellular | 1.1.1.23 | BCE_1526 | -
S-adenosyl-L-methionine:L-histidine N-methyltransferase | H(+) + S-adenosyl-L-homocysteine + N(pros)-methyl-L-histidine <-> L-histidine zwitterion + S-adenosyl-L-methionine | intracellular | 2.1.1.- | BCE_0542 or BCE_2045 or BCE_5071 | -
Imidazole acetaldehyde:NAD+ oxidoreductase | 2 H(+) + NADH(2-) + imidazole-4-acetate <-> imidazole-4-acetaldehyde + H2O + NAD(+) | intracellular | 1.2.1.3 | BCE_1397 or BCE_2860 or BCE_3569 | -
L-Histidinol:NAD+ oxidoreductase | H(+) + NADH(2-) + L-histidinal <-> L-histidinol(1+) + NAD(+) | intracellular | 1.1.1.23 | BCE_1526 | -
N-Methylhistamine:oxygen oxidoreductase (deaminating) (copper-containing) | H2O + N(tele)-methylhistaminium + dioxygen <-> NH4(+) + hydrogen peroxide + 1-methylimidazole-4-acetaldehyde | intracellular | 1.4.3.4 | BCE_2008 or BCE_2098 | -
1-(5-phospho-D-ribosyl)-ATP:diphosphate phospho-alpha-D-ribosyl-transferase | ATP + 5-phosphoribosyl diphosphate <-> diphosphate(3-) + 1-(5-phospho-D-ribosyl)-ATP | intracellular | 2.4.2.17 | BCE_1524 or BCE_1525 | -
Phosphoribosyl-ATP pyrophosphohydrolase | H(+) + diphosphate(3-) + 1-(5-phosphoribosyl)-5'-AMP <-> 1-(5-phospho-D-ribosyl)-ATP + H2O | intracellular | 3.6.1.31 | BCE_1532 | -
D-erythro-1-(Imidazol-4-yl)glycerol 3-phosphate hydro-lyase | 3-(imidazol-4-yl)-2-oxopropyl phosphate(2-) + H2O <-> D-erythro-1-(imidazol-4-yl)glycerol 3-phosphate(2-) | intracellular | 4.2.1.19 | BCE_1527 | -
1-(5-phospho-D-ribosyl)-AMP 1,6-hydrolase | 1-(5-phospho-D-ribosyl)-5-[(5-phospho-D-ribosylamino)methylideneamino]imidazole-4-carboxamide(4-) <-> 1-(5-phosphoribosyl)-5'-AMP + H2O | intracellular | 3.5.4.19 | BCE_1531 | -

Subsystem: Histidine metabolism